Threonine and Lysine Metabolism in Streptococcus intermedius B196
Subsystem of EMBL GEMs Streptococcus intermedius B196, a genome-scale metabolic model of Streptococcus intermedius B196. It holds 13 reactions and 12 genes.
The model file names no subsystems; reactions are grouped by the subsystem or pathway that their identifiers have in BiGG, VMH, KEGG or MetaCyc, so a group may be only a fragment of its pathway.

1. Aspartate kinase (ASPK), EC 2.7.2.4
   L-Aspartate + ATP <=> 4-Phospho-L-aspartate + ADP  (cytosol)
   Genes: WP_021003126.1

2. Aspartate-semialdehyde dehydrogenase (ASAD), EC 1.2.1.11
   L-Aspartate 4-semialdehyde + NADP+ + Phosphate <=> 4-Phospho-L-aspartate + H+ + NADPH  (cytosol)
   Genes: WP_021002626.1

3. L-allo-threonine dehydrogenase (ATHRDHr), EC 1.1.1.381
   L-Allo-threonine + NADP+ <=> L-2-Amino-3-oxobutanoate + H+ + NADPH  (cytosol)
   Genes: WP_021002455.1 or WP_021002561.1

4. Homoserine dehydrogenase (NADPH) (HSDy), EC 1.1.1.3
   L-Homoserine + NADP+ <=> L-Aspartate 4-semialdehyde + H+ + NADPH  (cytosol)
   Genes: WP_021002649.1

5. Dihydrodipicolinate synthase (DHDPS)
   L-Aspartate 4-semialdehyde + Pyruvate => 2,3-Dihydrodipicolinate + H+ + 2 H2O  (cytosol)
   Genes: WP_021002627.1

6. Dihydrodipicolinate reductase (NADPH) (DHDPRy), EC 1.3.1.26
   2,3-Dihydrodipicolinate + H+ + NADPH => NADP+ + 2,3,4,5-Tetrahydrodipicolinate  (cytosol)
   Genes: WP_021002550.1

7. Tetrahydrodipicolinate succinylase (THDPS), EC 2.3.1.117
   H2O + Succinyl-CoA + 2,3,4,5-Tetrahydrodipicolinate => CoA + N-Succinyl-2-L-amino-6-oxoheptanedioate  (cytosol)

8. Succinyldiaminopimelate transaminase (SDPTA), EC 2.6.1.17
   2-Oxoglutarate + N-Succinyl-LL-2,6-diaminoheptanedioate <=> L-Glutamate + N-Succinyl-2-L-amino-6-oxoheptanedioate  (cytosol)

9. Homoserine kinase (HSK), EC 2.7.1.39
   ATP + L-Homoserine => ADP + H+ + O-Phospho-L-homoserine  (cytosol)
   Genes: WP_021002650.1

10. Threonine synthase (THRS), EC 4.2.3.1
   H2O + O-Phospho-L-homoserine => Phosphate + L-Threonine  (cytosol)
   Genes: WP_021002314.1

11. Succinyl-diaminopimelate desuccinylase (SDPDS), EC 3.5.1.18
   H2O + N-Succinyl-LL-2,6-diaminoheptanedioate => LL-2,6-Diaminoheptanedioate + Succinate  (cytosol)
   Genes: WP_021002954.1 or WP_041787410.1

12. Diaminopimelate epimerase (DAPE), EC 5.1.1.7
   LL-2,6-Diaminoheptanedioate <=> Meso-2,6-Diaminoheptanedioate  (cytosol)

13. Diaminopimelate decarboxylase (DAPDC), EC 4.1.1.20
   Meso-2,6-Diaminoheptanedioate + H+ => CO2 + L-Lysine  (cytosol)
   Genes: WP_021002473.1

Genes: WP_021002626.1, WP_021003126.1, WP_021002455.1, WP_021002561.1, WP_021002473.1, WP_021002550.1, WP_021002627.1, WP_021002649.1, WP_021002650.1, WP_021002954.1, WP_041787410.1, WP_021002314.1